One subsystem of BiGGr 562_46728, a genome-scale metabolic model of Escherichia coli (genome 562.46728): 9 reactions and 9 genes.
The model file names no subsystems; reactions are grouped by the subsystem or pathway that their identifiers have in BiGG, VMH, KEGG or MetaCyc, so a group may be only a fragment of its pathway.

1. cytidine kinase (GTP)
   cytidine + GTP(4-) → cytidine 5'-monophosphate(2-) + GDP(3-) + hydron  (cytosol)
   Genes: OHIPCCOO_01834

2. deoxyuridine phosphorylase
   2'-deoxyuridine + phosphate ⇌ 2-deoxy-alpha-D-ribose 1-phosphate(2-) + uracil  (cytosol)
   Genes: OHIPCCOO_04696 or OHIPCCOO_04694

3. purine-nucleoside phosphorylase (Deoxyadenosine)
   2'-deoxyadenosine + phosphate ⇌ 2-deoxy-alpha-D-ribose 1-phosphate(2-) + adenine  (cytosol)
   Genes: OHIPCCOO_04694

4. uridine kinase (ATP:Uridine)
   ATP(4-) + uridine → ADP(3-) + hydron + uridine 5'-monophosphate(2-)  (cytosol)
   Genes: OHIPCCOO_01834

5. Nucleoside triphosphate pyrophosphorylase (gtp)
   GTP(4-) + H2O → guanosine 5'-monophosphate(2-) + hydron + diphosphate(3-)  (cytosol)
   Genes: OHIPCCOO_04577 or OHIPCCOO_01053

6. ADPribose diphosphatase
   ADP-D-ribose(2-) + H2O → adenosine 5'-monophosphate(2-) + 2 hydron + D-ribofuranose 5-phosphate(2-)  (cytosol)
   Genes: OHIPCCOO_00442 or OHIPCCOO_00776

7. Nucleoside triphosphate pyrophosphorylase (itp)
   H2O + ITP(4-) → hydron + IMP(2-) + diphosphate(3-)  (cytosol)
   Genes: OHIPCCOO_00856

8. Nucleoside triphosphate pyrophosphorylase (xtp)
   H2O + XTP(4-) → hydron + diphosphate(3-) + 5'-xanthylate(2-)  (cytosol)
   Genes: OHIPCCOO_00856

9. pyridoxamine kinase
   ATP(4-) + pyridoxaminium(1+) → ADP(3-) + hydron + pyridoxamine 5'-phosphate(1-)  (cytosol)
   Genes: OHIPCCOO_01420

Genes: OHIPCCOO_01834, OHIPCCOO_04696, OHIPCCOO_04694, OHIPCCOO_04577, OHIPCCOO_01053, OHIPCCOO_00442, OHIPCCOO_00776, OHIPCCOO_00856, OHIPCCOO_01420

Subsystem: Nucleotide Metabolism